One subsystem of Model Exported from COBRA Toolbox (emilpaulitz/PCM), a genome-scale metabolic model of an organism or community that the file does not name: 5926 reactions and 125 genes (part 37 of 223).

reaction | equation | compartment | EC | gene rule | PMID
photosystem II | 2 H2O, water [chloroplast] + 4 H+, proton [chloroplast] + 4 Photon [chloroplast] + 2 Plastoquinone-9 [chloroplast] + 0.00847227 prot_G00024 [chloroplast] + 0.00585607 prot_G00137 [chloroplast] + 0.00852701 prot_G00232 [chloroplast] + 0.0043989 prot_G00284 [chloroplast] + 0.00411388 prot_G00503 [chloroplast] + 0.00354605 prot_G00579 [chloroplast] + 0.00334461 prot_G00816 [chloroplast] + 0.00747528 prot_G01199 [chloroplast] + 0.0106338 prot_G01365 [chloroplast] + 0.0033811 prot_G01568 [chloroplast] + 0.0266649 prot_G01619 [chloroplast] + 0.0170967 prot_G01639 [chloroplast] + 0.0118793 prot_G01761 [chloroplast] + 0.0144323 prot_P56761 [chloroplast] + 0.00342562 prot_P56779 [chloroplast] + 0.00150243 prot_P56781 [chloroplast] + 0.0025454 prot_P56782 [chloroplast] + 0.00239724 prot_P56790 [chloroplast] + 0.00163125 prot_P60129 [chloroplast] + 0.00139477 prot_P61839 [chloroplast] + 0.00161446 prot_P62095 [chloroplast] + 0.00152104 prot_P62100 [chloroplast] + 0.00138054 prot_P62109 [chloroplast] + 0.00172321 prot_P62113 [chloroplast] => O2, oxygen [chloroplast] + 4 H+, proton [thylakoidLumen] + 2 Plastoquinol-9 [chloroplast] | several | 1.10.3.9 | ATTanz_1_CG10500 and ATTanz_1_CG10930 and ATTanz_1_CG10940 and ATTanz_1_CG12230 and ATTanz_1_1G15490 and ATTanz_1_1G42390 and ATTanz_1_1G59910 and ATTanz_1_1G70640 and ATTanz_1_2G14190 and ATTanz_1_2G29960 and ATTanz_1_3G30260 and ATTanz_1_4G14150 and ATTanz_1_5G66040 and AtCg00070 and AtCg00080 and AtCg00220 and AtCg00270 and AtCg00300 and AtCg00550 and AtCg00560 and AtCg00570 and AtCg00580 and AtCg00690 and AtCg00700 | -
photosystem II | 2 H2O, water [chloroplast] + 4 H+, proton [chloroplast] + 4 Photon [chloroplast] + 2 Plastoquinone-9 [chloroplast] + 0.00847227 prot_G00024 [chloroplast] + 0.00585607 prot_G00137 [chloroplast] + 0.00852701 prot_G00232 [chloroplast] + 0.0043989 prot_G00284 [chloroplast] + 0.00411388 prot_G00503 [chloroplast] + 0.00354605 prot_G00579 [chloroplast] + 0.00334461 prot_G00816 [chloroplast] + 0.00747528 prot_G01199 [chloroplast] + 0.0106338 prot_G01365 [chloroplast] + 0.0162694 prot_G01576 [chloroplast] + 0.0033811 prot_G01636 [chloroplast] + 0.0266649 prot_G01696 [chloroplast] + 0.0118793 prot_G01761 [chloroplast] + 0.0144323 prot_P56761 [chloroplast] + 0.00342562 prot_P56779 [chloroplast] + 0.00150243 prot_P56781 [chloroplast] + 0.0025454 prot_P56782 [chloroplast] + 0.00239724 prot_P56790 [chloroplast] + 0.00163125 prot_P60129 [chloroplast] + 0.00139477 prot_P61839 [chloroplast] + 0.00161446 prot_P62095 [chloroplast] + 0.00152104 prot_P62100 [chloroplast] + 0.00138054 prot_P62109 [chloroplast] + 0.00172321 prot_P62113 [chloroplast] => O2, oxygen [chloroplast] + 4 H+, proton [thylakoidLumen] + 2 Plastoquinol-9 [chloroplast] | several | 1.10.3.9 | ATTanz_1_CG10590 and ATTanz_1_CG10730 and ATTanz_1_CG11040 and ATTanz_1_CG12230 and ATTanz_1_1G15490 and ATTanz_1_1G42390 and ATTanz_1_1G59910 and ATTanz_1_1G70640 and ATTanz_1_2G14190 and ATTanz_1_2G29960 and ATTanz_1_3G30260 and ATTanz_1_4G14150 and ATTanz_1_5G66040 and AtCg00070 and AtCg00080 and AtCg00220 and AtCg00270 and AtCg00300 and AtCg00550 and AtCg00560 and AtCg00570 and AtCg00580 and AtCg00690 and AtCg00700 | -
photosystem II | 2 H2O, water [chloroplast] + 4 H+, proton [chloroplast] + 4 Photon [chloroplast] + 2 Plastoquinone-9 [chloroplast] + 0.00847227 prot_G00024 [chloroplast] + 0.00585607 prot_G00137 [chloroplast] + 0.00852701 prot_G00232 [chloroplast] + 0.0043989 prot_G00284 [chloroplast] + 0.00411388 prot_G00503 [chloroplast] + 0.00354605 prot_G00579 [chloroplast] + 0.00334461 prot_G00816 [chloroplast] + 0.00747528 prot_G01199 [chloroplast] + 0.0106338 prot_G01365 [chloroplast] + 0.0162694 prot_G01576 [chloroplast] + 0.0033811 prot_G01740 [chloroplast] + 0.0118793 prot_G01761 [chloroplast] + 0.014829 prot_G01779 [chloroplast] + 0.0144323 prot_P56761 [chloroplast] + 0.00342562 prot_P56779 [chloroplast] + 0.00150243 prot_P56781 [chloroplast] + 0.0025454 prot_P56782 [chloroplast] + 0.00239724 prot_P56790 [chloroplast] + 0.00163125 prot_P60129 [chloroplast] + 0.00139477 prot_P61839 [chloroplast] + 0.00161446 prot_P62095 [chloroplast] + 0.00152104 prot_P62100 [chloroplast] + 0.00138054 prot_P62109 [chloroplast] + 0.00172321 prot_P62113 [chloroplast] => O2, oxygen [chloroplast] + 4 H+, proton [thylakoidLumen] + 2 Plastoquinol-9 [chloroplast] | several | 1.10.3.9 | ATTanz_1_CG10430 and ATTanz_1_CG10730 and ATTanz_1_CG11160 and ATTanz_1_CG12230 and ATTanz_1_1G15490 and ATTanz_1_1G42390 and ATTanz_1_1G59910 and ATTanz_1_1G70640 and ATTanz_1_2G14190 and ATTanz_1_2G29960 and ATTanz_1_3G30260 and ATTanz_1_4G14150 and ATTanz_1_5G66040 and AtCg00070 and AtCg00080 and AtCg00220 and AtCg00270 and AtCg00300 and AtCg00550 and AtCg00560 and AtCg00570 and AtCg00580 and AtCg00690 and AtCg00700 | -
photosystem II | 2 H2O, water [chloroplast] + 4 H+, proton [chloroplast] + 4 Photon [chloroplast] + 2 Plastoquinone-9 [chloroplast] + 0.00847227 prot_G00024 [chloroplast] + 0.00585607 prot_G00137 [chloroplast] + 0.00852701 prot_G00232 [chloroplast] + 0.0043989 prot_G00284 [chloroplast] + 0.00411388 prot_G00503 [chloroplast] + 0.00354605 prot_G00579 [chloroplast] + 0.00334461 prot_G00816 [chloroplast] + 0.00747528 prot_G01199 [chloroplast] + 0.0106338 prot_G01365 [chloroplast] + 0.0162694 prot_G01576 [chloroplast] + 0.0033811 prot_G01636 [chloroplast] + 0.0266649 prot_G01698 [chloroplast] + 0.0118793 prot_G01761 [chloroplast] + 0.0144323 prot_P56761 [chloroplast] + 0.00342562 prot_P56779 [chloroplast] + 0.00150243 prot_P56781 [chloroplast] + 0.0025454 prot_P56782 [chloroplast] + 0.00239724 prot_P56790 [chloroplast] + 0.00163125 prot_P60129 [chloroplast] + 0.00139477 prot_P61839 [chloroplast] + 0.00161446 prot_P62095 [chloroplast] + 0.00152104 prot_P62100 [chloroplast] + 0.00138054 prot_P62109 [chloroplast] + 0.00172321 prot_P62113 [chloroplast] => O2, oxygen [chloroplast] + 4 H+, proton [thylakoidLumen] + 2 Plastoquinol-9 [chloroplast] | several | 1.10.3.9 | ATTanz_1_CG10540 and ATTanz_1_CG10730 and ATTanz_1_CG11040 and ATTanz_1_CG12230 and ATTanz_1_1G15490 and ATTanz_1_1G42390 and ATTanz_1_1G59910 and ATTanz_1_1G70640 and ATTanz_1_2G14190 and ATTanz_1_2G29960 and ATTanz_1_3G30260 and ATTanz_1_4G14150 and ATTanz_1_5G66040 and AtCg00070 and AtCg00080 and AtCg00220 and AtCg00270 and AtCg00300 and AtCg00550 and AtCg00560 and AtCg00570 and AtCg00580 and AtCg00690 and AtCg00700 | -
photosystem II | 2 H2O, water [chloroplast] + 4 H+, proton [chloroplast] + 4 Photon [chloroplast] + 2 Plastoquinone-9 [chloroplast] + 0.00847227 prot_G00024 [chloroplast] + 0.00585607 prot_G00137 [chloroplast] + 0.00852701 prot_G00232 [chloroplast] + 0.0043989 prot_G00284 [chloroplast] + 0.00411388 prot_G00503 [chloroplast] + 0.00354605 prot_G00579 [chloroplast] + 0.00334461 prot_G00816 [chloroplast] + 0.00747528 prot_G01199 [chloroplast] + 0.0106338 prot_G01365 [chloroplast] + 0.0033811 prot_G01568 [chloroplast] + 0.0170967 prot_G01639 [chloroplast] + 0.0118793 prot_G01761 [chloroplast] + 0.014829 prot_G01779 [chloroplast] + 0.0144323 prot_P56761 [chloroplast] + 0.00342562 prot_P56779 [chloroplast] + 0.00150243 prot_P56781 [chloroplast] + 0.0025454 prot_P56782 [chloroplast] + 0.00239724 prot_P56790 [chloroplast] + 0.00163125 prot_P60129 [chloroplast] + 0.00139477 prot_P61839 [chloroplast] + 0.00161446 prot_P62095 [chloroplast] + 0.00152104 prot_P62100 [chloroplast] + 0.00138054 prot_P62109 [chloroplast] + 0.00172321 prot_P62113 [chloroplast] => O2, oxygen [chloroplast] + 4 H+, proton [thylakoidLumen] + 2 Plastoquinol-9 [chloroplast] | several | 1.10.3.9 | ATTanz_1_CG10430 and ATTanz_1_CG10930 and ATTanz_1_CG10940 and ATTanz_1_CG12230 and ATTanz_1_1G15490 and ATTanz_1_1G42390 and ATTanz_1_1G59910 and ATTanz_1_1G70640 and ATTanz_1_2G14190 and ATTanz_1_2G29960 and ATTanz_1_3G30260 and ATTanz_1_4G14150 and ATTanz_1_5G66040 and AtCg00070 and AtCg00080 and AtCg00220 and AtCg00270 and AtCg00300 and AtCg00550 and AtCg00560 and AtCg00570 and AtCg00580 and AtCg00690 and AtCg00700 | -
photosystem II | 2 H2O, water [chloroplast] + 4 H+, proton [chloroplast] + 4 Photon [chloroplast] + 2 Plastoquinone-9 [chloroplast] + 0.00847227 prot_G00024 [chloroplast] + 0.00585607 prot_G00137 [chloroplast] + 0.00852701 prot_G00232 [chloroplast] + 0.0043989 prot_G00284 [chloroplast] + 0.00411388 prot_G00503 [chloroplast] + 0.00354605 prot_G00579 [chloroplast] + 0.00334461 prot_G00816 [chloroplast] + 0.00747528 prot_G01199 [chloroplast] + 0.0106338 prot_G01365 [chloroplast] + 0.0162694 prot_G01576 [chloroplast] + 0.0266649 prot_G01619 [chloroplast] + 0.0033811 prot_G01636 [chloroplast] + 0.0118793 prot_G01761 [chloroplast] + 0.0144323 prot_P56761 [chloroplast] + 0.00342562 prot_P56779 [chloroplast] + 0.00150243 prot_P56781 [chloroplast] + 0.0025454 prot_P56782 [chloroplast] + 0.00239724 prot_P56790 [chloroplast] + 0.00163125 prot_P60129 [chloroplast] + 0.00139477 prot_P61839 [chloroplast] + 0.00161446 prot_P62095 [chloroplast] + 0.00152104 prot_P62100 [chloroplast] + 0.00138054 prot_P62109 [chloroplast] + 0.00172321 prot_P62113 [chloroplast] => O2, oxygen [chloroplast] + 4 H+, proton [thylakoidLumen] + 2 Plastoquinol-9 [chloroplast] | several | 1.10.3.9 | ATTanz_1_CG10500 and ATTanz_1_CG10730 and ATTanz_1_CG11040 and ATTanz_1_CG12230 and ATTanz_1_1G15490 and ATTanz_1_1G42390 and ATTanz_1_1G59910 and ATTanz_1_1G70640 and ATTanz_1_2G14190 and ATTanz_1_2G29960 and ATTanz_1_3G30260 and ATTanz_1_4G14150 and ATTanz_1_5G66040 and AtCg00070 and AtCg00080 and AtCg00220 and AtCg00270 and AtCg00300 and AtCg00550 and AtCg00560 and AtCg00570 and AtCg00580 and AtCg00690 and AtCg00700 | -
photosystem II | 2 H2O, water [chloroplast] + 4 H+, proton [chloroplast] + 4 Photon [chloroplast] + 2 Plastoquinone-9 [chloroplast] + 0.00847227 prot_G00024 [chloroplast] + 0.00585607 prot_G00137 [chloroplast] + 0.00852701 prot_G00232 [chloroplast] + 0.0043989 prot_G00284 [chloroplast] + 0.00411388 prot_G00503 [chloroplast] + 0.00354605 prot_G00579 [chloroplast] + 0.00334461 prot_G00816 [chloroplast] + 0.00747528 prot_G01199 [chloroplast] + 0.0106338 prot_G01365 [chloroplast] + 0.0033811 prot_G01568 [chloroplast] + 0.0162694 prot_G01576 [chloroplast] + 0.0266649 prot_G01696 [chloroplast] + 0.0118793 prot_G01761 [chloroplast] + 0.0144323 prot_P56761 [chloroplast] + 0.00342562 prot_P56779 [chloroplast] + 0.00150243 prot_P56781 [chloroplast] + 0.0025454 prot_P56782 [chloroplast] + 0.00239724 prot_P56790 [chloroplast] + 0.00163125 prot_P60129 [chloroplast] + 0.00139477 prot_P61839 [chloroplast] + 0.00161446 prot_P62095 [chloroplast] + 0.00152104 prot_P62100 [chloroplast] + 0.00138054 prot_P62109 [chloroplast] + 0.00172321 prot_P62113 [chloroplast] => O2, oxygen [chloroplast] + 4 H+, proton [thylakoidLumen] + 2 Plastoquinol-9 [chloroplast] | several | 1.10.3.9 | ATTanz_1_CG10590 and ATTanz_1_CG10730 and ATTanz_1_CG10940 and ATTanz_1_CG12230 and ATTanz_1_1G15490 and ATTanz_1_1G42390 and ATTanz_1_1G59910 and ATTanz_1_1G70640 and ATTanz_1_2G14190 and ATTanz_1_2G29960 and ATTanz_1_3G30260 and ATTanz_1_4G14150 and ATTanz_1_5G66040 and AtCg00070 and AtCg00080 and AtCg00220 and AtCg00270 and AtCg00300 and AtCg00550 and AtCg00560 and AtCg00570 and AtCg00580 and AtCg00690 and AtCg00700 | -
photosystem II | 2 H2O, water [chloroplast] + 4 H+, proton [chloroplast] + 4 Photon [chloroplast] + 2 Plastoquinone-9 [chloroplast] + 0.00847227 prot_G00024 [chloroplast] + 0.00585607 prot_G00137 [chloroplast] + 0.00852701 prot_G00232 [chloroplast] + 0.0043989 prot_G00284 [chloroplast] + 0.00411388 prot_G00503 [chloroplast] + 0.00354605 prot_G00579 [chloroplast] + 0.00334461 prot_G00816 [chloroplast] + 0.00747528 prot_G01199 [chloroplast] + 0.0106338 prot_G01365 [chloroplast] + 0.0033811 prot_G01568 [chloroplast] + 0.0162694 prot_G01576 [chloroplast] + 0.0266649 prot_G01698 [chloroplast] + 0.0118793 prot_G01761 [chloroplast] + 0.0144323 prot_P56761 [chloroplast] + 0.00342562 prot_P56779 [chloroplast] + 0.00150243 prot_P56781 [chloroplast] + 0.0025454 prot_P56782 [chloroplast] + 0.00239724 prot_P56790 [chloroplast] + 0.00163125 prot_P60129 [chloroplast] + 0.00139477 prot_P61839 [chloroplast] + 0.00161446 prot_P62095 [chloroplast] + 0.00152104 prot_P62100 [chloroplast] + 0.00138054 prot_P62109 [chloroplast] + 0.00172321 prot_P62113 [chloroplast] => O2, oxygen [chloroplast] + 4 H+, proton [thylakoidLumen] + 2 Plastoquinol-9 [chloroplast] | several | 1.10.3.9 | ATTanz_1_CG10540 and ATTanz_1_CG10730 and ATTanz_1_CG10940 and ATTanz_1_CG12230 and ATTanz_1_1G15490 and ATTanz_1_1G42390 and ATTanz_1_1G59910 and ATTanz_1_1G70640 and ATTanz_1_2G14190 and ATTanz_1_2G29960 and ATTanz_1_3G30260 and ATTanz_1_4G14150 and ATTanz_1_5G66040 and AtCg00070 and AtCg00080 and AtCg00220 and AtCg00270 and AtCg00300 and AtCg00550 and AtCg00560 and AtCg00570 and AtCg00580 and AtCg00690 and AtCg00700 | -
photosystem II | 2 H2O, water [chloroplast] + 4 H+, proton [chloroplast] + 4 Photon [chloroplast] + 2 Plastoquinone-9 [chloroplast] + 0.00847227 prot_G00024 [chloroplast] + 0.00585607 prot_G00137 [chloroplast] + 0.00852701 prot_G00232 [chloroplast] + 0.0043989 prot_G00284 [chloroplast] + 0.00411388 prot_G00503 [chloroplast] + 0.00354605 prot_G00579 [chloroplast] + 0.00334461 prot_G00816 [chloroplast] + 0.00747528 prot_G01199 [chloroplast] + 0.0106338 prot_G01365 [chloroplast] + 0.0162694 prot_G01576 [chloroplast] + 0.0033811 prot_G01636 [chloroplast] + 0.0118793 prot_G01761 [chloroplast] + 0.014829 prot_G01779 [chloroplast] + 0.0144323 prot_P56761 [chloroplast] + 0.00342562 prot_P56779 [chloroplast] + 0.00150243 prot_P56781 [chloroplast] + 0.0025454 prot_P56782 [chloroplast] + 0.00239724 prot_P56790 [chloroplast] + 0.00163125 prot_P60129 [chloroplast] + 0.00139477 prot_P61839 [chloroplast] + 0.00161446 prot_P62095 [chloroplast] + 0.00152104 prot_P62100 [chloroplast] + 0.00138054 prot_P62109 [chloroplast] + 0.00172321 prot_P62113 [chloroplast] => O2, oxygen [chloroplast] + 4 H+, proton [thylakoidLumen] + 2 Plastoquinol-9 [chloroplast] | several | 1.10.3.9 | ATTanz_1_CG10430 and ATTanz_1_CG10730 and ATTanz_1_CG11040 and ATTanz_1_CG12230 and ATTanz_1_1G15490 and ATTanz_1_1G42390 and ATTanz_1_1G59910 and ATTanz_1_1G70640 and ATTanz_1_2G14190 and ATTanz_1_2G29960 and ATTanz_1_3G30260 and ATTanz_1_4G14150 and ATTanz_1_5G66040 and AtCg00070 and AtCg00080 and AtCg00220 and AtCg00270 and AtCg00300 and AtCg00550 and AtCg00560 and AtCg00570 and AtCg00580 and AtCg00690 and AtCg00700 | -
photosystem II | 2 H2O, water [chloroplast] + 4 H+, proton [chloroplast] + 4 Photon [chloroplast] + 2 Plastoquinone-9 [chloroplast] + 0.00847227 prot_G00024 [chloroplast] + 0.00585607 prot_G00137 [chloroplast] + 0.00852701 prot_G00232 [chloroplast] + 0.0043989 prot_G00284 [chloroplast] + 0.00411388 prot_G00503 [chloroplast] + 0.00354605 prot_G00579 [chloroplast] + 0.00334461 prot_G00816 [chloroplast] + 0.00721216 prot_G01079 [chloroplast] + 0.0106338 prot_G01365 [chloroplast] + 0.0162694 prot_G01576 [chloroplast] + 0.0033811 prot_G01684 [chloroplast] + 0.0118793 prot_G01761 [chloroplast] + 0.014829 prot_G01779 [chloroplast] + 0.0144323 prot_P56761 [chloroplast] + 0.00342562 prot_P56779 [chloroplast] + 0.00150243 prot_P56781 [chloroplast] + 0.0025454 prot_P56782 [chloroplast] + 0.00239724 prot_P56790 [chloroplast] + 0.00163125 prot_P60129 [chloroplast] + 0.00139477 prot_P61839 [chloroplast] + 0.00161446 prot_P62095 [chloroplast] + 0.00152104 prot_P62100 [chloroplast] + 0.00138054 prot_P62109 [chloroplast] + 0.00172321 prot_P62113 [chloroplast] => O2, oxygen [chloroplast] + 4 H+, proton [thylakoidLumen] + 2 Plastoquinol-9 [chloroplast] | several | 1.10.3.9 | ATTanz_1_CG10430 and ATTanz_1_CG10730 and ATTanz_1_CG11570 and ATTanz_1_CG12230 and ATTanz_1_1G15490 and ATTanz_1_1G42390 and ATTanz_1_1G59910 and ATTanz_1_1G70640 and ATTanz_1_2G14190 and ATTanz_1_2G29960 and ATTanz_1_3G30260 and ATTanz_1_4G28350 and ATTanz_1_5G66040 and AtCg00070 and AtCg00080 and AtCg00220 and AtCg00270 and AtCg00300 and AtCg00550 and AtCg00560 and AtCg00570 and AtCg00580 and AtCg00690 and AtCg00700 | -
photosystem II | 2 H2O, water [chloroplast] + 4 H+, proton [chloroplast] + 4 Photon [chloroplast] + 2 Plastoquinone-9 [chloroplast] + 0.00847227 prot_G00024 [chloroplast] + 0.00585607 prot_G00137 [chloroplast] + 0.00852701 prot_G00232 [chloroplast] + 0.0043989 prot_G00284 [chloroplast] + 0.00411388 prot_G00503 [chloroplast] + 0.00354605 prot_G00579 [chloroplast] + 0.00334461 prot_G00816 [chloroplast] + 0.00747528 prot_G01199 [chloroplast] + 0.0106338 prot_G01365 [chloroplast] + 0.0033811 prot_G01568 [chloroplast] + 0.0162694 prot_G01576 [chloroplast] + 0.0266649 prot_G01619 [chloroplast] + 0.0118793 prot_G01761 [chloroplast] + 0.0144323 prot_P56761 [chloroplast] + 0.00342562 prot_P56779 [chloroplast] + 0.00150243 prot_P56781 [chloroplast] + 0.0025454 prot_P56782 [chloroplast] + 0.00239724 prot_P56790 [chloroplast] + 0.00163125 prot_P60129 [chloroplast] + 0.00139477 prot_P61839 [chloroplast] + 0.00161446 prot_P62095 [chloroplast] + 0.00152104 prot_P62100 [chloroplast] + 0.00138054 prot_P62109 [chloroplast] + 0.00172321 prot_P62113 [chloroplast] => O2, oxygen [chloroplast] + 4 H+, proton [thylakoidLumen] + 2 Plastoquinol-9 [chloroplast] | several | 1.10.3.9 | ATTanz_1_CG10500 and ATTanz_1_CG10730 and ATTanz_1_CG10940 and ATTanz_1_CG12230 and ATTanz_1_1G15490 and ATTanz_1_1G42390 and ATTanz_1_1G59910 and ATTanz_1_1G70640 and ATTanz_1_2G14190 and ATTanz_1_2G29960 and ATTanz_1_3G30260 and ATTanz_1_4G14150 and ATTanz_1_5G66040 and AtCg00070 and AtCg00080 and AtCg00220 and AtCg00270 and AtCg00300 and AtCg00550 and AtCg00560 and AtCg00570 and AtCg00580 and AtCg00690 and AtCg00700 | -
photosystem II | 2 H2O, water [chloroplast] + 4 H+, proton [chloroplast] + 4 Photon [chloroplast] + 2 Plastoquinone-9 [chloroplast] + 0.00847227 prot_G00024 [chloroplast] + 0.00585607 prot_G00137 [chloroplast] + 0.00852701 prot_G00232 [chloroplast] + 0.0043989 prot_G00284 [chloroplast] + 0.00411388 prot_G00503 [chloroplast] + 0.00354605 prot_G00579 [chloroplast] + 0.00334461 prot_G00816 [chloroplast] + 0.00747528 prot_G01199 [chloroplast] + 0.0106338 prot_G01365 [chloroplast] + 0.0033811 prot_G01568 [chloroplast] + 0.0162694 prot_G01576 [chloroplast] + 0.0118793 prot_G01761 [chloroplast] + 0.014829 prot_G01779 [chloroplast] + 0.0144323 prot_P56761 [chloroplast] + 0.00342562 prot_P56779 [chloroplast] + 0.00150243 prot_P56781 [chloroplast] + 0.0025454 prot_P56782 [chloroplast] + 0.00239724 prot_P56790 [chloroplast] + 0.00163125 prot_P60129 [chloroplast] + 0.00139477 prot_P61839 [chloroplast] + 0.00161446 prot_P62095 [chloroplast] + 0.00152104 prot_P62100 [chloroplast] + 0.00138054 prot_P62109 [chloroplast] + 0.00172321 prot_P62113 [chloroplast] => O2, oxygen [chloroplast] + 4 H+, proton [thylakoidLumen] + 2 Plastoquinol-9 [chloroplast] | several | 1.10.3.9 | ATTanz_1_CG10430 and ATTanz_1_CG10730 and ATTanz_1_CG10940 and ATTanz_1_CG12230 and ATTanz_1_1G15490 and ATTanz_1_1G42390 and ATTanz_1_1G59910 and ATTanz_1_1G70640 and ATTanz_1_2G14190 and ATTanz_1_2G29960 and ATTanz_1_3G30260 and ATTanz_1_4G14150 and ATTanz_1_5G66040 and AtCg00070 and AtCg00080 and AtCg00220 and AtCg00270 and AtCg00300 and AtCg00550 and AtCg00560 and AtCg00570 and AtCg00580 and AtCg00690 and AtCg00700 | -
photosystem II | 2 H2O, water [chloroplast] + 4 H+, proton [chloroplast] + 4 Photon [chloroplast] + 2 Plastoquinone-9 [chloroplast] + 0.00847227 prot_G00024 [chloroplast] + 0.00585607 prot_G00137 [chloroplast] + 0.00852701 prot_G00232 [chloroplast] + 0.0043989 prot_G00284 [chloroplast] + 0.00411388 prot_G00503 [chloroplast] + 0.00354605 prot_G00579 [chloroplast] + 0.00334461 prot_G00816 [chloroplast] + 0.00747528 prot_G01199 [chloroplast] + 0.0106338 prot_G01365 [chloroplast] + 0.0106965 prot_G01588 [chloroplast] + 0.0033811 prot_G01684 [chloroplast] + 0.0266649 prot_G01696 [chloroplast] + 0.0170967 prot_G01731 [chloroplast] + 0.0144323 prot_P56761 [chloroplast] + 0.00342562 prot_P56779 [chloroplast] + 0.00150243 prot_P56781 [chloroplast] + 0.0025454 prot_P56782 [chloroplast] + 0.00239724 prot_P56790 [chloroplast] + 0.00163125 prot_P60129 [chloroplast] + 0.00139477 prot_P61839 [chloroplast] + 0.00161446 prot_P62095 [chloroplast] + 0.00152104 prot_P62100 [chloroplast] + 0.00138054 prot_P62109 [chloroplast] + 0.00172321 prot_P62113 [chloroplast] => O2, oxygen [chloroplast] + 4 H+, proton [thylakoidLumen] + 2 Plastoquinol-9 [chloroplast] | several | 1.10.3.9 | ATTanz_1_CG10360 and ATTanz_1_CG10590 and ATTanz_1_CG11450 and ATTanz_1_CG11570 and ATTanz_1_1G15490 and ATTanz_1_1G42390 and ATTanz_1_1G59910 and ATTanz_1_1G70640 and ATTanz_1_2G14190 and ATTanz_1_2G29960 and ATTanz_1_3G30260 and ATTanz_1_4G14150 and ATTanz_1_5G66040 and AtCg00070 and AtCg00080 and AtCg00220 and AtCg00270 and AtCg00300 and AtCg00550 and AtCg00560 and AtCg00570 and AtCg00580 and AtCg00690 and AtCg00700 | -
photosystem II | 2 H2O, water [chloroplast] + 4 H+, proton [chloroplast] + 4 Photon [chloroplast] + 2 Plastoquinone-9 [chloroplast] + 0.00847227 prot_G00024 [chloroplast] + 0.00585607 prot_G00137 [chloroplast] + 0.00852701 prot_G00232 [chloroplast] + 0.0043989 prot_G00284 [chloroplast] + 0.00411388 prot_G00503 [chloroplast] + 0.00354605 prot_G00579 [chloroplast] + 0.00334461 prot_G00816 [chloroplast] + 0.00747528 prot_G01199 [chloroplast] + 0.0106338 prot_G01365 [chloroplast] + 0.0106965 prot_G01588 [chloroplast] + 0.0033811 prot_G01684 [chloroplast] + 0.0266649 prot_G01698 [chloroplast] + 0.0170967 prot_G01731 [chloroplast] + 0.0144323 prot_P56761 [chloroplast] + 0.00342562 prot_P56779 [chloroplast] + 0.00150243 prot_P56781 [chloroplast] + 0.0025454 prot_P56782 [chloroplast] + 0.00239724 prot_P56790 [chloroplast] + 0.00163125 prot_P60129 [chloroplast] + 0.00139477 prot_P61839 [chloroplast] + 0.00161446 prot_P62095 [chloroplast] + 0.00152104 prot_P62100 [chloroplast] + 0.00138054 prot_P62109 [chloroplast] + 0.00172321 prot_P62113 [chloroplast] => O2, oxygen [chloroplast] + 4 H+, proton [thylakoidLumen] + 2 Plastoquinol-9 [chloroplast] | several | 1.10.3.9 | ATTanz_1_CG10360 and ATTanz_1_CG10540 and ATTanz_1_CG11450 and ATTanz_1_CG11570 and ATTanz_1_1G15490 and ATTanz_1_1G42390 and ATTanz_1_1G59910 and ATTanz_1_1G70640 and ATTanz_1_2G14190 and ATTanz_1_2G29960 and ATTanz_1_3G30260 and ATTanz_1_4G14150 and ATTanz_1_5G66040 and AtCg00070 and AtCg00080 and AtCg00220 and AtCg00270 and AtCg00300 and AtCg00550 and AtCg00560 and AtCg00570 and AtCg00580 and AtCg00690 and AtCg00700 | -
photosystem II | 2 H2O, water [chloroplast] + 4 H+, proton [chloroplast] + 4 Photon [chloroplast] + 2 Plastoquinone-9 [chloroplast] + 0.00847227 prot_G00024 [chloroplast] + 0.00585607 prot_G00137 [chloroplast] + 0.00852701 prot_G00232 [chloroplast] + 0.0043989 prot_G00284 [chloroplast] + 0.00411388 prot_G00503 [chloroplast] + 0.00354605 prot_G00579 [chloroplast] + 0.00334461 prot_G00816 [chloroplast] + 0.00747528 prot_G01199 [chloroplast] + 0.0106338 prot_G01365 [chloroplast] + 0.0118793 prot_G01589 [chloroplast] + 0.0033811 prot_G01684 [chloroplast] + 0.0266649 prot_G01696 [chloroplast] + 0.0170967 prot_G01731 [chloroplast] + 0.0144323 prot_P56761 [chloroplast] + 0.00342562 prot_P56779 [chloroplast] + 0.00150243 prot_P56781 [chloroplast] + 0.0025454 prot_P56782 [chloroplast] + 0.00239724 prot_P56790 [chloroplast] + 0.00163125 prot_P60129 [chloroplast] + 0.00139477 prot_P61839 [chloroplast] + 0.00161446 prot_P62095 [chloroplast] + 0.00152104 prot_P62100 [chloroplast] + 0.00138054 prot_P62109 [chloroplast] + 0.00172321 prot_P62113 [chloroplast] => O2, oxygen [chloroplast] + 4 H+, proton [thylakoidLumen] + 2 Plastoquinol-9 [chloroplast] | several | 1.10.3.9 | ATTanz_1_CG10300 and ATTanz_1_CG10590 and ATTanz_1_CG11450 and ATTanz_1_CG11570 and ATTanz_1_1G15490 and ATTanz_1_1G42390 and ATTanz_1_1G59910 and ATTanz_1_1G70640 and ATTanz_1_2G14190 and ATTanz_1_2G29960 and ATTanz_1_3G30260 and ATTanz_1_4G14150 and ATTanz_1_5G66040 and AtCg00070 and AtCg00080 and AtCg00220 and AtCg00270 and AtCg00300 and AtCg00550 and AtCg00560 and AtCg00570 and AtCg00580 and AtCg00690 and AtCg00700 | -
photosystem II | 2 H2O, water [chloroplast] + 4 H+, proton [chloroplast] + 4 Photon [chloroplast] + 2 Plastoquinone-9 [chloroplast] + 0.00847227 prot_G00024 [chloroplast] + 0.00585607 prot_G00137 [chloroplast] + 0.00852701 prot_G00232 [chloroplast] + 0.0043989 prot_G00284 [chloroplast] + 0.00411388 prot_G00503 [chloroplast] + 0.00354605 prot_G00579 [chloroplast] + 0.00334461 prot_G00816 [chloroplast] + 0.00747528 prot_G01199 [chloroplast] + 0.0106338 prot_G01365 [chloroplast] + 0.0106965 prot_G01588 [chloroplast] + 0.0266649 prot_G01619 [chloroplast] + 0.0033811 prot_G01684 [chloroplast] + 0.0170967 prot_G01731 [chloroplast] + 0.0144323 prot_P56761 [chloroplast] + 0.00342562 prot_P56779 [chloroplast] + 0.00150243 prot_P56781 [chloroplast] + 0.0025454 prot_P56782 [chloroplast] + 0.00239724 prot_P56790 [chloroplast] + 0.00163125 prot_P60129 [chloroplast] + 0.00139477 prot_P61839 [chloroplast] + 0.00161446 prot_P62095 [chloroplast] + 0.00152104 prot_P62100 [chloroplast] + 0.00138054 prot_P62109 [chloroplast] + 0.00172321 prot_P62113 [chloroplast] => O2, oxygen [chloroplast] + 4 H+, proton [thylakoidLumen] + 2 Plastoquinol-9 [chloroplast] | several | 1.10.3.9 | ATTanz_1_CG10360 and ATTanz_1_CG10500 and ATTanz_1_CG11450 and ATTanz_1_CG11570 and ATTanz_1_1G15490 and ATTanz_1_1G42390 and ATTanz_1_1G59910 and ATTanz_1_1G70640 and ATTanz_1_2G14190 and ATTanz_1_2G29960 and ATTanz_1_3G30260 and ATTanz_1_4G14150 and ATTanz_1_5G66040 and AtCg00070 and AtCg00080 and AtCg00220 and AtCg00270 and AtCg00300 and AtCg00550 and AtCg00560 and AtCg00570 and AtCg00580 and AtCg00690 and AtCg00700 | -
photosystem II | 2 H2O, water [chloroplast] + 4 H+, proton [chloroplast] + 4 Photon [chloroplast] + 2 Plastoquinone-9 [chloroplast] + 0.00847227 prot_G00024 [chloroplast] + 0.00585607 prot_G00137 [chloroplast] + 0.00852701 prot_G00232 [chloroplast] + 0.0043989 prot_G00284 [chloroplast] + 0.00411388 prot_G00503 [chloroplast] + 0.00354605 prot_G00579 [chloroplast] + 0.00334461 prot_G00816 [chloroplast] + 0.00747528 prot_G01199 [chloroplast] + 0.0106338 prot_G01365 [chloroplast] + 0.0106965 prot_G01588 [chloroplast] + 0.0033811 prot_G01684 [chloroplast] + 0.0266649 prot_G01696 [chloroplast] + 0.0167511 prot_G01767 [chloroplast] + 0.0144323 prot_P56761 [chloroplast] + 0.00342562 prot_P56779 [chloroplast] + 0.00150243 prot_P56781 [chloroplast] + 0.0025454 prot_P56782 [chloroplast] + 0.00239724 prot_P56790 [chloroplast] + 0.00163125 prot_P60129 [chloroplast] + 0.00139477 prot_P61839 [chloroplast] + 0.00161446 prot_P62095 [chloroplast] + 0.00152104 prot_P62100 [chloroplast] + 0.00138054 prot_P62109 [chloroplast] + 0.00172321 prot_P62113 [chloroplast] => O2, oxygen [chloroplast] + 4 H+, proton [thylakoidLumen] + 2 Plastoquinol-9 [chloroplast] | several | 1.10.3.9 | ATTanz_1_CG10360 and ATTanz_1_CG10590 and ATTanz_1_CG11350 and ATTanz_1_CG11570 and ATTanz_1_1G15490 and ATTanz_1_1G42390 and ATTanz_1_1G59910 and ATTanz_1_1G70640 and ATTanz_1_2G14190 and ATTanz_1_2G29960 and ATTanz_1_3G30260 and ATTanz_1_4G14150 and ATTanz_1_5G66040 and AtCg00070 and AtCg00080 and AtCg00220 and AtCg00270 and AtCg00300 and AtCg00550 and AtCg00560 and AtCg00570 and AtCg00580 and AtCg00690 and AtCg00700 | -
photosystem II | 2 H2O, water [chloroplast] + 4 H+, proton [chloroplast] + 4 Photon [chloroplast] + 2 Plastoquinone-9 [chloroplast] + 0.00847227 prot_G00024 [chloroplast] + 0.00585607 prot_G00137 [chloroplast] + 0.00852701 prot_G00232 [chloroplast] + 0.0043989 prot_G00284 [chloroplast] + 0.00411388 prot_G00503 [chloroplast] + 0.00354605 prot_G00579 [chloroplast] + 0.00334461 prot_G00816 [chloroplast] + 0.00747528 prot_G01199 [chloroplast] + 0.0106338 prot_G01365 [chloroplast] + 0.0106965 prot_G01588 [chloroplast] + 0.0266649 prot_G01696 [chloroplast] + 0.0033811 prot_G01722 [chloroplast] + 0.0170967 prot_G01731 [chloroplast] + 0.0144323 prot_P56761 [chloroplast] + 0.00342562 prot_P56779 [chloroplast] + 0.00150243 prot_P56781 [chloroplast] + 0.0025454 prot_P56782 [chloroplast] + 0.00239724 prot_P56790 [chloroplast] + 0.00163125 prot_P60129 [chloroplast] + 0.00139477 prot_P61839 [chloroplast] + 0.00161446 prot_P62095 [chloroplast] + 0.00152104 prot_P62100 [chloroplast] + 0.00138054 prot_P62109 [chloroplast] + 0.00172321 prot_P62113 [chloroplast] => O2, oxygen [chloroplast] + 4 H+, proton [thylakoidLumen] + 2 Plastoquinol-9 [chloroplast] | several | 1.10.3.9 | ATTanz_1_CG10360 and ATTanz_1_CG10590 and ATTanz_1_CG11450 and ATTanz_1_CG11460 and ATTanz_1_1G15490 and ATTanz_1_1G42390 and ATTanz_1_1G59910 and ATTanz_1_1G70640 and ATTanz_1_2G14190 and ATTanz_1_2G29960 and ATTanz_1_3G30260 and ATTanz_1_4G14150 and ATTanz_1_5G66040 and AtCg00070 and AtCg00080 and AtCg00220 and AtCg00270 and AtCg00300 and AtCg00550 and AtCg00560 and AtCg00570 and AtCg00580 and AtCg00690 and AtCg00700 | -
photosystem II | 2 H2O, water [chloroplast] + 4 H+, proton [chloroplast] + 4 Photon [chloroplast] + 2 Plastoquinone-9 [chloroplast] + 0.00847227 prot_G00024 [chloroplast] + 0.00585607 prot_G00137 [chloroplast] + 0.00852701 prot_G00232 [chloroplast] + 0.0043989 prot_G00284 [chloroplast] + 0.00411388 prot_G00503 [chloroplast] + 0.00354605 prot_G00579 [chloroplast] + 0.00334461 prot_G00816 [chloroplast] + 0.00747528 prot_G01199 [chloroplast] + 0.0106338 prot_G01365 [chloroplast] + 0.0118793 prot_G01589 [chloroplast] + 0.0033811 prot_G01684 [chloroplast] + 0.0266649 prot_G01698 [chloroplast] + 0.0170967 prot_G01731 [chloroplast] + 0.0144323 prot_P56761 [chloroplast] + 0.00342562 prot_P56779 [chloroplast] + 0.00150243 prot_P56781 [chloroplast] + 0.0025454 prot_P56782 [chloroplast] + 0.00239724 prot_P56790 [chloroplast] + 0.00163125 prot_P60129 [chloroplast] + 0.00139477 prot_P61839 [chloroplast] + 0.00161446 prot_P62095 [chloroplast] + 0.00152104 prot_P62100 [chloroplast] + 0.00138054 prot_P62109 [chloroplast] + 0.00172321 prot_P62113 [chloroplast] => O2, oxygen [chloroplast] + 4 H+, proton [thylakoidLumen] + 2 Plastoquinol-9 [chloroplast] | several | 1.10.3.9 | ATTanz_1_CG10300 and ATTanz_1_CG10540 and ATTanz_1_CG11450 and ATTanz_1_CG11570 and ATTanz_1_1G15490 and ATTanz_1_1G42390 and ATTanz_1_1G59910 and ATTanz_1_1G70640 and ATTanz_1_2G14190 and ATTanz_1_2G29960 and ATTanz_1_3G30260 and ATTanz_1_4G14150 and ATTanz_1_5G66040 and AtCg00070 and AtCg00080 and AtCg00220 and AtCg00270 and AtCg00300 and AtCg00550 and AtCg00560 and AtCg00570 and AtCg00580 and AtCg00690 and AtCg00700 | -
photosystem II | 2 H2O, water [chloroplast] + 4 H+, proton [chloroplast] + 4 Photon [chloroplast] + 2 Plastoquinone-9 [chloroplast] + 0.00847227 prot_G00024 [chloroplast] + 0.00585607 prot_G00137 [chloroplast] + 0.00852701 prot_G00232 [chloroplast] + 0.0043989 prot_G00284 [chloroplast] + 0.00411388 prot_G00503 [chloroplast] + 0.00354605 prot_G00579 [chloroplast] + 0.00334461 prot_G00816 [chloroplast] + 0.00747528 prot_G01199 [chloroplast] + 0.0106338 prot_G01365 [chloroplast] + 0.0106965 prot_G01588 [chloroplast] + 0.0033811 prot_G01684 [chloroplast] + 0.0266649 prot_G01698 [chloroplast] + 0.0167511 prot_G01767 [chloroplast] + 0.0144323 prot_P56761 [chloroplast] + 0.00342562 prot_P56779 [chloroplast] + 0.00150243 prot_P56781 [chloroplast] + 0.0025454 prot_P56782 [chloroplast] + 0.00239724 prot_P56790 [chloroplast] + 0.00163125 prot_P60129 [chloroplast] + 0.00139477 prot_P61839 [chloroplast] + 0.00161446 prot_P62095 [chloroplast] + 0.00152104 prot_P62100 [chloroplast] + 0.00138054 prot_P62109 [chloroplast] + 0.00172321 prot_P62113 [chloroplast] => O2, oxygen [chloroplast] + 4 H+, proton [thylakoidLumen] + 2 Plastoquinol-9 [chloroplast] | several | 1.10.3.9 | ATTanz_1_CG10360 and ATTanz_1_CG10540 and ATTanz_1_CG11350 and ATTanz_1_CG11570 and ATTanz_1_1G15490 and ATTanz_1_1G42390 and ATTanz_1_1G59910 and ATTanz_1_1G70640 and ATTanz_1_2G14190 and ATTanz_1_2G29960 and ATTanz_1_3G30260 and ATTanz_1_4G14150 and ATTanz_1_5G66040 and AtCg00070 and AtCg00080 and AtCg00220 and AtCg00270 and AtCg00300 and AtCg00550 and AtCg00560 and AtCg00570 and AtCg00580 and AtCg00690 and AtCg00700 | -
photosystem II | 2 H2O, water [chloroplast] + 4 H+, proton [chloroplast] + 4 Photon [chloroplast] + 2 Plastoquinone-9 [chloroplast] + 0.00847227 prot_G00024 [chloroplast] + 0.00585607 prot_G00137 [chloroplast] + 0.00852701 prot_G00232 [chloroplast] + 0.0043989 prot_G00284 [chloroplast] + 0.00411388 prot_G00503 [chloroplast] + 0.00354605 prot_G00579 [chloroplast] + 0.00334461 prot_G00816 [chloroplast] + 0.00721216 prot_G01079 [chloroplast] + 0.0106338 prot_G01365 [chloroplast] + 0.0033811 prot_G01636 [chloroplast] + 0.0170967 prot_G01673 [chloroplast] + 0.0118793 prot_G01761 [chloroplast] + 0.014829 prot_G01779 [chloroplast] + 0.0144323 prot_P56761 [chloroplast] + 0.00342562 prot_P56779 [chloroplast] + 0.00150243 prot_P56781 [chloroplast] + 0.0025454 prot_P56782 [chloroplast] + 0.00239724 prot_P56790 [chloroplast] + 0.00163125 prot_P60129 [chloroplast] + 0.00139477 prot_P61839 [chloroplast] + 0.00161446 prot_P62095 [chloroplast] + 0.00152104 prot_P62100 [chloroplast] + 0.00138054 prot_P62109 [chloroplast] + 0.00172321 prot_P62113 [chloroplast] => O2, oxygen [chloroplast] + 4 H+, proton [thylakoidLumen] + 2 Plastoquinol-9 [chloroplast] | several | 1.10.3.9 | ATTanz_1_CG10430 and ATTanz_1_CG11040 and ATTanz_1_CG11250 and ATTanz_1_CG12230 and ATTanz_1_1G15490 and ATTanz_1_1G42390 and ATTanz_1_1G59910 and ATTanz_1_1G70640 and ATTanz_1_2G14190 and ATTanz_1_2G29960 and ATTanz_1_3G30260 and ATTanz_1_4G28350 and ATTanz_1_5G66040 and AtCg00070 and AtCg00080 and AtCg00220 and AtCg00270 and AtCg00300 and AtCg00550 and AtCg00560 and AtCg00570 and AtCg00580 and AtCg00690 and AtCg00700 | -
photosystem II | 2 H2O, water [chloroplast] + 4 H+, proton [chloroplast] + 4 Photon [chloroplast] + 2 Plastoquinone-9 [chloroplast] + 0.00847227 prot_G00024 [chloroplast] + 0.00585607 prot_G00137 [chloroplast] + 0.00852701 prot_G00232 [chloroplast] + 0.0043989 prot_G00284 [chloroplast] + 0.00411388 prot_G00503 [chloroplast] + 0.00354605 prot_G00579 [chloroplast] + 0.00334461 prot_G00816 [chloroplast] + 0.00747528 prot_G01199 [chloroplast] + 0.0106338 prot_G01365 [chloroplast] + 0.0118793 prot_G01589 [chloroplast] + 0.0266649 prot_G01619 [chloroplast] + 0.0033811 prot_G01684 [chloroplast] + 0.0170967 prot_G01731 [chloroplast] + 0.0144323 prot_P56761 [chloroplast] + 0.00342562 prot_P56779 [chloroplast] + 0.00150243 prot_P56781 [chloroplast] + 0.0025454 prot_P56782 [chloroplast] + 0.00239724 prot_P56790 [chloroplast] + 0.00163125 prot_P60129 [chloroplast] + 0.00139477 prot_P61839 [chloroplast] + 0.00161446 prot_P62095 [chloroplast] + 0.00152104 prot_P62100 [chloroplast] + 0.00138054 prot_P62109 [chloroplast] + 0.00172321 prot_P62113 [chloroplast] => O2, oxygen [chloroplast] + 4 H+, proton [thylakoidLumen] + 2 Plastoquinol-9 [chloroplast] | several | 1.10.3.9 | ATTanz_1_CG10300 and ATTanz_1_CG10500 and ATTanz_1_CG11450 and ATTanz_1_CG11570 and ATTanz_1_1G15490 and ATTanz_1_1G42390 and ATTanz_1_1G59910 and ATTanz_1_1G70640 and ATTanz_1_2G14190 and ATTanz_1_2G29960 and ATTanz_1_3G30260 and ATTanz_1_4G14150 and ATTanz_1_5G66040 and AtCg00070 and AtCg00080 and AtCg00220 and AtCg00270 and AtCg00300 and AtCg00550 and AtCg00560 and AtCg00570 and AtCg00580 and AtCg00690 and AtCg00700 | -
photosystem II | 2 H2O, water [chloroplast] + 4 H+, proton [chloroplast] + 4 Photon [chloroplast] + 2 Plastoquinone-9 [chloroplast] + 0.00847227 prot_G00024 [chloroplast] + 0.00585607 prot_G00137 [chloroplast] + 0.00852701 prot_G00232 [chloroplast] + 0.0043989 prot_G00284 [chloroplast] + 0.00411388 prot_G00503 [chloroplast] + 0.00354605 prot_G00579 [chloroplast] + 0.00334461 prot_G00816 [chloroplast] + 0.00747528 prot_G01199 [chloroplast] + 0.0106338 prot_G01365 [chloroplast] + 0.0106965 prot_G01588 [chloroplast] + 0.0266649 prot_G01698 [chloroplast] + 0.0033811 prot_G01722 [chloroplast] + 0.0170967 prot_G01731 [chloroplast] + 0.0144323 prot_P56761 [chloroplast] + 0.00342562 prot_P56779 [chloroplast] + 0.00150243 prot_P56781 [chloroplast] + 0.0025454 prot_P56782 [chloroplast] + 0.00239724 prot_P56790 [chloroplast] + 0.00163125 prot_P60129 [chloroplast] + 0.00139477 prot_P61839 [chloroplast] + 0.00161446 prot_P62095 [chloroplast] + 0.00152104 prot_P62100 [chloroplast] + 0.00138054 prot_P62109 [chloroplast] + 0.00172321 prot_P62113 [chloroplast] => O2, oxygen [chloroplast] + 4 H+, proton [thylakoidLumen] + 2 Plastoquinol-9 [chloroplast] | several | 1.10.3.9 | ATTanz_1_CG10360 and ATTanz_1_CG10540 and ATTanz_1_CG11450 and ATTanz_1_CG11460 and ATTanz_1_1G15490 and ATTanz_1_1G42390 and ATTanz_1_1G59910 and ATTanz_1_1G70640 and ATTanz_1_2G14190 and ATTanz_1_2G29960 and ATTanz_1_3G30260 and ATTanz_1_4G14150 and ATTanz_1_5G66040 and AtCg00070 and AtCg00080 and AtCg00220 and AtCg00270 and AtCg00300 and AtCg00550 and AtCg00560 and AtCg00570 and AtCg00580 and AtCg00690 and AtCg00700 | -

Subsystem: Lightreactions